Pathway: Phosphonate and phosphinate metabolism - Halomonas sp. A3H3
KEGG pathway haah00440
Organism: Halomonas sp. A3H3 (Prokaryotes > Bacteria > other Gammaproteobacteria > Halomonas)
Genes are placed on KEGG's reference pathway by orthology. The organism may not use every step.
Only part of this genome's gene assignments is listed here.
Class: Metabolism > Metabolism of other amino acids

Natural products containing carbon-phosphorous bonds, so-called C-P compounds, are derivatives of phosphonate and phosphinate with substitution of alkyl group for hydrogen of phosphorus-hydrogen bonds. C-P compounds have been found in many organisms, but only protists and bacteria, mostly Actinobacteria, have biosynthetic capacity. A common reaction in the biosynthetic pathway is C-P bond forming reaction from phosphoenolpyruvate (PEP) to phosphonopyruvate (PnPy) catalyzed by PEP phosphomutase. 2-Aminoethylphosphonate (AEP) is the most abundant C-P compound in the natural world. AEP derivatives include phosphonoprotein, phosphonoglycan, and phosphonolipid. Other known C-P compounds are bioactive substances used in medicine (antibiotics) and agriculture (herbicide) such as fosfomycin, FR-33289, rhizocticin, and bialaphos.

Reactions:
* Phosphonoacetaldehyde => Acetaldehyde. Phosphonoacetaldehyde + H2O <=> Acetaldehyde + Orthophosphate (R00747, EC 3.11.1.1). Catalysed by phosphonoacetaldehyde hydrolase: phnX (HALA3H3_470143).
* 2-Aminoethylphosphonate => Phosphonoacetaldehyde. 2-Aminoethylphosphonate + Pyruvate <=> Phosphonoacetaldehyde + L-Alanine (R04152, EC 2.6.1.37). Catalysed by 2-aminoethylphosphonate-pyruvate transaminase: phnW (HALA3H3_470142).
